Path2Models BMID000000141652: Lipopolysaccharide biosynthesis
Organism: Nitrobacter hamburgensis (strain X14 / DSM 10229)
19 reactions and 22 genes.
The model assigns no subsystems; reactions are grouped by the KEGG pathway of their KEGG reaction, so a group may be only a fragment of its pathway. Arrows are two-way because the pipeline did not curate directions.

1. D-glycero-beta-D-manno-heptose-7-phosphate aldose-ketose-isomerase, EC 5.3.1.28
   sedoheptulose 7-phosphate(2-) <=> D-glycero-beta-D-manno-heptose 7-phosphate  (intracellular)
   Genes: Nham_1296
   KEGG R05645

2. ATP:D-glycero-beta-D-manno-heptose 7-phosphate 1-phosphotransferase, EC 2.7.1.167
   H(+) + D-glycero-beta-D-manno-heptose 1,7-bisphosphate + ADP <=> D-glycero-beta-D-manno-heptose 7-phosphate + ATP  (intracellular)
   Genes: Nham_1299
   KEGG R05646

3. D-glycero-beta-D-manno-heptose 1,7-bisphosphate 7-phosphohydrolase, EC 3.1.3.82
   D-glycero-beta-D-manno-heptose 1,7-bisphosphate + H2O <=> D-glycero-beta-D-manno-heptose 1-phosphate + phosphate  (intracellular)
   Genes: Nham_1295 or MetaCyc_GHP7_1316_MONOMER
   KEGG R05647

4. ATP:D-glycero-beta-D-manno-heptose 1-phosphate adenylyltransferase, EC 2.7.7.70
   H(+) + D-glycero-beta-D-manno-heptose 1-phosphate + ATP <=> diphosphate(3-) + ADP-D-glycero-D-manno-heptose(2-)  (intracellular)
   Genes: Nham_1299 or MetaCyc_GHP7_1320_MONOMER
   KEGG R05644

5. ADP-D-glycero-D-manno-heptose 6-epimerase, EC 5.1.3.20
   ADP-D-glycero-D-manno-heptose(2-) <=> ADP-L-glycero-beta-D-manno-heptose  (intracellular)
   Genes: Nham_1298 or MetaCyc_GHP7_1319_MONOMER
   KEGG R05176

6. CTP:3-deoxy-D-manno-octulosonate cytidylyltransferase, EC 2.7.7.38
   H(+) + diphosphate(3-) + CMP-3-deoxy-D-manno-octulosonate <=> CTP(3-) + 3-deoxy-D-manno-octulosonate  (intracellular)
   Genes: Nham_0376 or MetaCyc_GHP7_382_MONOMER
   KEGG R03351

7. 3-Deoxy-D-manno-octulosonate-8-phosphate 8-phosphohydrolase, EC 3.1.3.45
   phosphate + 3-deoxy-D-manno-octulosonate <=> 8-phosphonato-3-deoxy-D-manno-oct-2-ulosonate(3-) + H2O  (intracellular)
   KEGG R03350

8. phosphoenolpyruvate:D-arabinose-5-phosphate C-(1-carboxyvinyl)transferase (phosphate-hydrolysing, 2-carboxy-2-oxoethyl-forming), EC 2.5.1.55, 4.1.2.16
   D-arabinose 5-phosphate + H2O + phosphoenolpyruvate <=> 8-phosphonato-3-deoxy-D-manno-oct-2-ulosonate(3-) + phosphate  (intracellular)
   Genes: Nham_1739 or MetaCyc_GHP7_1766_MONOMER
   KEGG R03254

9. R05146, EC 2.3.1.-
   (KDO)2-(lauroyl)-lipid IVA + holo-[acyl-carrier protein] <=> a dodecanoyl-[acp] + (KDO)2-lipid IVA  (intracellular)
   Genes: Nham_1502 or MetaCyc_GHP7_1523_MONOMER
   KEGG R05146

10. CMP-3-deoxy-D-manno-oct-2-ulosonate:(KDO)-lipid IVA 3-deoxy-D-manno-oct-2-ulosonate transferase, EC 2.4.99.13
   H(+) + CMP + (KDO)2-lipid IVA <=> (KDO)-lipid IVA + CMP-3-deoxy-D-manno-octulosonate  (intracellular)
   Genes: Nham_3178
   KEGG R05074, R06285

11. CMP-3-deoxy-D-manno-oct-2-ulosonate:lipid IVA 3-deoxy-D-manno-oct-2-ulosonate transferase, EC 2.4.99.12
   H(+) + (KDO)-lipid IVA + CMP <=> lipid IVA(4-) + CMP-3-deoxy-D-manno-octulosonate  (intracellular)
   Genes: Nham_3178
   KEGG R04658

12. ATP:2,3,2',3'-tetrakis(3-hydroxytetradecanoyl)-D-glucosaminyl-beta-D-1,6-glucosaminyl-alpha-phosphate 4-O'-phosphotransferase, EC 2.7.1.130
   H(+) + lipid IVA(4-) + ADP <=> lipid A disaccharide + ATP  (intracellular)
   Genes: Nham_3177 or MetaCyc_GHP7_3228_MONOMER
   KEGG R04657

13. UDP-2,3-bis(3-hydroxytetradecanoyl)glucosamine:2,3-bis-(3-hydroxytetradecanoyl)-alpha-D-glucosaminyl-1-phosphate 2,3-bis(3-hydroxytetradecanoyl)-glucosaminyltransferase, EC 2.4.1.182
   H(+) + lipid A disaccharide + UDP <=> UDP-2,3-bis(3-hydroxytetradecanoyl)-D-glucosamine(2-) + lipid X(2-)  (intracellular)
   Genes: Nham_1707 or MetaCyc_GHP7_1734_MONOMER
   KEGG R04606

14. UDP-2,3-bis[(3R)-3-hydroxymyristoyl]-alpha-D-glucosamine 2,3-bis[(3R)-3-hydroxymyristoyl]-beta-D-glucosaminyl 1-phosphate phosphohydrolase, EC 3.6.1.54
   2 H(+) + lipid X(2-) + UMP(2-) <=> UDP-2,3-bis(3-hydroxytetradecanoyl)-D-glucosamine(2-) + H2O  (intracellular)
   KEGG R04549

15. (3R)-3-hydroxymyristoyl-[acyl-carrier protein]:UDP-3-O-[(3R)-3-hydroxymyristoyl]-alpha-D-glucosamine N-acetyltransferase, EC 2.3.1.191
   UDP-2,3-bis(3-hydroxytetradecanoyl)-D-glucosamine(2-) + holo-[acyl-carrier protein] <=> (3R)-3-Hydroxytetradecanoyl-[acyl-carrier protein] + UDP-3-O-[(3R)-3-hydroxytetradecanoyl]-D-glucosamine(1-)  (intracellular)
   Genes: Nham_1703
   KEGG R04550

16. (R)-3-Hydroxytetradecanoly-[acyl-carrier-protein]:UDP-N-acetyl-glucosamine 3-O-(3-hydroxytetradecanoyl)transferase, EC 2.3.1.129
   UDP-3-O-[(3R)-3-hydroxytetradecanoyl]-N-acetyl-alpha-D-glucosamine + holo-[acyl-carrier protein] <=> (3R)-3-Hydroxytetradecanoyl-[acyl-carrier protein] + UDP-N-acetyl-alpha-D-glucosamine(2-)  (intracellular)
   Genes: Nham_1705
   KEGG R04567

17. UDP-3-O-[(3R)-3-hydroxymyristoyl]-N-acetylglucosamine amidohydrolase, EC 3.5.1.108
   H2O + UDP-3-O-[(3R)-3-hydroxytetradecanoyl]-N-acetyl-alpha-D-glucosamine <=> UDP-3-O-[(3R)-3-hydroxytetradecanoyl]-D-glucosamine(1-) + acetate  (intracellular)
   Genes: Nham_1287 or MetaCyc_GHP7_1308_MONOMER
   KEGG R04587

18. D-glycero-alpha-D-manno-heptose 1,7-bisphosphate 7-phosphohydrolase, EC 3.1.3.83
   H2O + D-glycero-alpha-D-manno-heptose 1,7-bisphosphate <=> D-glycero-alpha-D-manno-heptose 1-phosphate + phosphate  (intracellular)
   Genes: Nham_1295
   KEGG R09771

19. D-glycero-alpha-D-manno-heptose 7-phosphate aldose-ketose-isomerase, EC 5.3.1.28
   sedoheptulose 7-phosphate(2-) <=> D-glycero-alpha-D-manno-heptose 7-phosphate  (intracellular)
   Genes: Nham_1296
   KEGG R09769